Path2Models BMID000000141497: Phosphonate and phosphinate metabolism
Organism: Acidithiobacillus ferrooxidans (strain ATCC 23270 / DSM 14882 / NCIB 8455)
5 reactions and 8 genes.
The model assigns no subsystems; reactions are grouped by the KEGG pathway of their KEGG reaction, so a group may be only a fragment of its pathway. Arrows are two-way because the pipeline did not curate directions.

1. Phosphonoacetate phosphonohydrolase (MNXR6705_i), EC 3.11.1.2
   H2O + hydrogen phosphonatoacetate(2-) ⇌ H(+) + acetate + phosphate  (intracellular)
   Genes: AFE_RS09960 [AFE_2159]

2. RXN0-6732.c (MNXR61426_i), EC 2.7.8.37
   H(+) + methylphosphonate + ATP ⇌ alpha-D-ribose 1-methylphosphonate 5-triphosphate + adenine  (intracellular)
   Genes: phnG [AFE_2278] or phnH [AFE_2279] or AFE_RS10500 [AFE_2280] or phnL [AFE_2283]

3. RXN0-6733.c (MNXR61427_i), EC 3.6.1.63
   2 H(+) + diphosphate(3-) + alpha-D-ribose 1-methylphosphonate 5-phosphate ⇌ alpha-D-ribose 1-methylphosphonate 5-triphosphate + H2O  (intracellular)
   Genes: AFE_RS10520 [AFE_2284]

4. alpha-D-Ribose 1-methylphosphonate 5-phosphate <=> alpha-D-Ribose-1,2-cyclic-phosphate-5-phosphate + Methane (R10204_i), EC 4.7.1.1
   alpha-D-ribose 1-methylphosphonate 5-phosphate ⇌ kegg_C20440 + methane  (intracellular)
   Genes: AFE_RS10505 [AFE_2281]

5. alpha-D-Ribose-1,2-cyclic-phosphate-5-phosphate + H2O <=> D-Ribose 1,5-bisphosphate (R10205_i), EC 3.1.4.55
   kegg_C20440 + H2O ⇌ alpha-D-ribose 1,5-bisphosphate  (intracellular)
   Genes: AFE_RS04655 [AFE_0993]